A KEGG organism pathway
Organism: Vibrio sp. J383 (Prokaryotes > Bacteria > other Gammaproteobacteria > Vibrio)
Projected from a reference pathway through KEGG orthologs, so not all of it need apply to this organism.
Only part of this genome's gene assignments is listed here.

[Reaction sequence 1]
1. beta-D-Glucose 6-phosphate <=> D-Glucono-1,5-lactone 6-phosphate. beta-D-Glucose 6-phosphate + NADP+ <=> D-Glucono-1,5-lactone 6-phosphate + NADPH + H+ (R02736, EC 1.1.1.363, 1.1.1.49). Catalysed by glucose-6-phosphate 1-dehydrogenase: zwf (M4S28_10605). Alternatively: beta-D-Glucose 6-phosphate + NAD+ <=> D-Glucono-1,5-lactone 6-phosphate + NADH + H+ (R10907, EC 1.1.1.363). Catalysed by glucose-6-phosphate 1-dehydrogenase: zwf.
2. D-Glucono-1,5-lactone 6-phosphate <=> 6-Phospho-D-gluconate. D-Glucono-1,5-lactone 6-phosphate + H2O <=> 6-Phospho-D-gluconate (R02035, EC 3.1.1.31). Catalysed by 6-phosphogluconolactonase: pgl (M4S28_10600).
3. 6-Phospho-D-gluconate <=> D-Ribulose 5-phosphate. 6-Phospho-D-gluconate + NADP+ <=> D-Ribulose 5-phosphate + CO2 + NADPH + H+ (R01528, EC 1.1.1.44). Catalysed by 6-phosphogluconate dehydrogenase: gnd (M4S28_10595), gndA (M4S28_24910). Alternatively: 6-Phospho-D-gluconate + NAD+ <=> D-Ribulose 5-phosphate + CO2 + NADH + H+ (R10221, EC 1.1.1.343). Catalysed by 6-phosphogluconate dehydrogenase: gnd, gndA.

[Reaction sequence 2 (genes listed for only part of it)]
1. Oxaloacetate + Propanoyl-CoA <=> 2-Methylcitrate. 2-Methylcitrate + CoA <=> Propanoyl-CoA + Oxaloacetate + H2O (R00931, EC 2.3.3.5). Catalysed by 2-methylcitrate synthase: prpC (M4S28_10410).
2. 2-Methylcitrate <=> 2-Methyl-trans-aconitate. 2-Methylcitrate <=> 2-Methyl-trans-aconitate + H2O (R11263, EC 4.2.1.117). Catalysed by 2-methylcitrate dehydratase (2-methyl-trans-aconitate forming): acnD (M4S28_10405).
3. 2-Methyl-trans-aconitate <=> (Z)-But-2-ene-1,2,3-tricarboxylate (R11264, EC 5.3.3.-). Catalysed by 2-methylaconitate isomerase: prpF (M4S28_10400).
4. (Z)-But-2-ene-1,2,3-tricarboxylate <=> (2S,3R)-3-Hydroxybutane-1,2,3-tricarboxylate. (2S,3R)-3-Hydroxybutane-1,2,3-tricarboxylate <=> (Z)-But-2-ene-1,2,3-tricarboxylate + H2O (R04425, EC 4.2.1.99). Catalysed by aconitate hydratase 2 / 2-methylisocitrate dehydratase: acnB (M4S28_14585).
5. (2S,3R)-3-Hydroxybutane-1,2,3-tricarboxylate <=> Succinate. (2S,3R)-3-Hydroxybutane-1,2,3-tricarboxylate <=> Pyruvate + Succinate (R00409, EC 4.1.3.30). Catalysed by methylisocitrate lyase: prpB (M4S28_10415).
6. Succinate <=> Fumarate. Quinone + Succinate <=> Hydroquinone + Fumarate (R02164, EC 1.3.5.1). Catalysed by succinate dehydrogenase flavoprotein subunit: sdhA (M4S28_13085); succinate dehydrogenase membrane anchor subunit: sdhD (M4S28_13090); succinate dehydrogenase flavoprotein subunit: frdA (M4S28_02480); succinate dehydrogenase iron-sulfur subunit: M4S28_02475; succinate dehydrogenase subunit C: frdC (M4S28_02470); succinate dehydrogenase subunit D: frdD (M4S28_02465).
7. Fumarate <=> (S)-Malate. Reaction R01082.
8. (S)-Malate <=> Oxaloacetate. (S)-Malate + NAD+ <=> Oxaloacetate + NADH + H+ (R00342, EC 1.1.1.37). Catalysed by malate dehydrogenase: mdh (M4S28_03075).

[Reaction sequence 3 (genes listed for only part of it)]
1. D-Fructose 6-phosphate + D-Glyceraldehyde 3-phosphate <=> D-Erythrose 4-phosphate + D-Xylulose 5-phosphate (R01067, EC 2.2.1.1). Catalysed by transketolase: tkt (M4S28_15215), tkt (M4S28_21480).
2. D-Erythrose 4-phosphate + D-Fructose 6-phosphate <=> Sedoheptulose 7-phosphate + D-Glyceraldehyde 3-phosphate. Sedoheptulose 7-phosphate + D-Glyceraldehyde 3-phosphate <=> D-Erythrose 4-phosphate + D-Fructose 6-phosphate (R08575, EC 2.2.1.2). Catalysed by transaldolase: tal (M4S28_21485).
3. Sedoheptulose 7-phosphate + D-Glyceraldehyde 3-phosphate <=> D-Ribose 5-phosphate + D-Xylulose 5-phosphate (R01641, EC 2.2.1.1). Catalysed by transketolase: tkt.
4. D-Xylulose 5-phosphate <=> D-Ribulose 5-phosphate. Reaction R01529.
5. D-Ribulose 5-phosphate <=> D-Ribose 5-phosphate. D-Ribose 5-phosphate <=> D-Ribulose 5-phosphate (R01056, EC 5.3.1.6). Catalysed by ribose 5-phosphate isomerase A: rpiA (M4S28_15165).

[Reaction sequence 4 (genes listed for only part of it)]
1. Sulfate <=> Adenylyl sulfate. ATP + Sulfate <=> Diphosphate + Adenylyl sulfate (R00529, EC 2.7.7.4). Catalysed by sulfate adenylyltransferase subunit 1: cysN (M4S28_15880); sulfate adenylyltransferase subunit 2: cysD (M4S28_15885).
2. Adenylyl sulfate <=> 3'-Phosphoadenylyl sulfate. ATP + Adenylyl sulfate <=> ADP + 3'-Phosphoadenylyl sulfate (R00509, EC 2.7.1.25). Catalysed by adenylylsulfate kinase: cysC (M4S28_15870).
3. 3'-Phosphoadenylyl sulfate <=> Sulfite. Reaction R02021.
4. Sulfite <=> Hydrogen sulfide. Hydrogen sulfide + 3 NADP+ + 3 H2O <=> Sulfite + 3 NADPH + 3 H+ (R00858, EC 1.8.1.2). Catalysed by sulfite reductase (NADPH) hemoprotein beta-component: cysI (M4S28_02780).

[Reaction sequence 5]
1. Nitrate => Nitrite. Nitrite + Acceptor + H2O <=> Nitrate + Reduced acceptor (R00798, EC 1.7.99.-). Catalysed by nitrate reductase (cytochrome): napA (M4S28_22380). Alternatively: 2 Ferrocytochrome + Nitrate <=> 2 Ferricytochrome + Nitrite + H2O (R03071, EC 1.9.6.1). Catalysed by nitrate reductase (cytochrome): napA.
2. Nitrite <=> Ammonia. Ammonia + 2 H2O + 6 Ferricytochrome c <=> Nitrite + 6 Ferrocytochrome c + 6 H+ (R05712, EC 1.7.2.2). Catalysed by nitrite reductase (cytochrome c-552): nrfA (M4S28_11430).

[Reaction sequence 6 (genes listed for only part of it)]
1. beta-D-Glucose 6-phosphate <=> D-Glucono-1,5-lactone 6-phosphate. Reaction R02736 (zwf), as in step 1 of reaction sequence 1. Alternatively: Reaction R10907 (zwf), as in step 1 of reaction sequence 1.
2. D-Glucono-1,5-lactone 6-phosphate <=> 6-Phospho-D-gluconate. Reaction R02035 (pgl), as in step 2 of reaction sequence 1.
3. 6-Phospho-D-gluconate <=> D-Ribulose 5-phosphate. Reaction R01528 (gnd, gndA), as in step 3 of reaction sequence 1. Alternatively: Reaction R10221 (gnd, gndA), as in step 3 of reaction sequence 1.
4. D-Ribulose 5-phosphate <=> D-Xylulose 5-phosphate. Reaction R01529.
5. From the product of step 3: D-Ribulose 5-phosphate <=> D-Ribose 5-phosphate. Reaction R01056 (rpiA), as in step 5 of reaction sequence 3.
6. D-Ribose 5-phosphate + D-Xylulose 5-phosphate <=> Sedoheptulose 7-phosphate + D-Glyceraldehyde 3-phosphate. Reaction R01641 (tkt), as in step 3 of reaction sequence 3.
7. Sedoheptulose 7-phosphate + D-Glyceraldehyde 3-phosphate <=> D-Erythrose 4-phosphate + D-Fructose 6-phosphate. Reaction R08575 (tal), as in step 2 of reaction sequence 3.
8. D-Erythrose 4-phosphate + D-Xylulose 5-phosphate <=> D-Fructose 6-phosphate + D-Glyceraldehyde 3-phosphate. Reaction R01067 (tkt), as in step 1 of reaction sequence 3.
9. D-Fructose 6-phosphate <=> alpha-D-Glucose 6-phosphate. alpha-D-Glucose 6-phosphate <=> D-Fructose 6-phosphate (R13199, EC 5.3.1.9). Catalysed by glucose-6-phosphate isomerase: pgi (M4S28_02720).
10. alpha-D-Glucose 6-phosphate <=> beta-D-Glucose 6-phosphate (R02739, EC 5.3.1.9). Catalysed by glucose-6-phosphate isomerase: pgi.

[Reaction sequence 7 (genes listed for only part of it)]
1. CO2 + D-Ribulose 1,5-bisphosphate <=> 3-Phospho-D-glycerate. Reaction R00024.
2. 3-Phospho-D-glycerate <=> 3-Phospho-D-glyceroyl phosphate. Reaction R01512.
3. 3-Phospho-D-glyceroyl phosphate <=> D-Glyceraldehyde 3-phosphate. D-Glyceraldehyde 3-phosphate + Orthophosphate + NAD+ <=> 3-Phospho-D-glyceroyl phosphate + NADH + H+ (R01061, EC 1.2.1.12). Catalysed by glyceraldehyde 3-phosphate dehydrogenase (phosphorylating): M4S28_25175.
4. D-Glyceraldehyde 3-phosphate <=> Glycerone phosphate (R01015, EC 5.3.1.1). Catalysed by triosephosphate isomerase (TIM): tpiA (M4S28_00120).
5. D-Glyceraldehyde 3-phosphate + Glycerone phosphate <=> D-Fructose 1,6-bisphosphate. D-Fructose 1,6-bisphosphate <=> Glycerone phosphate + D-Glyceraldehyde 3-phosphate (R01068, EC 4.1.2.13). Catalysed by fructose-bisphosphate aldolase, class II: fbaA (M4S28_15200).
6. D-Fructose 1,6-bisphosphate <=> D-Fructose 6-phosphate. D-Fructose 1,6-bisphosphate + H2O <=> D-Fructose 6-phosphate + Orthophosphate (R00762, EC 3.1.3.11). Catalysed by fructose-1,6-bisphosphatase II: glpX (M4S28_00005), glpX (M4S28_00095); fructose-1,6-bisphosphatase I: fbp (M4S28_15805).
7. D-Fructose 6-phosphate + D-Glyceraldehyde 3-phosphate <=> D-Erythrose 4-phosphate + D-Xylulose 5-phosphate. Reaction R01067 (tkt), as in step 1 of reaction sequence 3.
8. D-Erythrose 4-phosphate + Glycerone phosphate <=> Sedoheptulose 1,7-bisphosphate. Sedoheptulose 1,7-bisphosphate <=> Glycerone phosphate + D-Erythrose 4-phosphate (R01829, EC 4.1.2.13). Catalysed by fructose-bisphosphate aldolase, class II: fbaA.
9. From the product of step 7: D-Erythrose 4-phosphate + D-Fructose 6-phosphate <=> Sedoheptulose 7-phosphate + D-Glyceraldehyde 3-phosphate. Reaction R08575 (tal), as in step 2 of reaction sequence 3.
10. From the product of step 8: Sedoheptulose 1,7-bisphosphate <=> Sedoheptulose 7-phosphate. Reaction R01845.
11. Sedoheptulose 7-phosphate + D-Glyceraldehyde 3-phosphate <=> D-Ribose 5-phosphate + D-Xylulose 5-phosphate. Reaction R01641 (tkt), as in step 3 of reaction sequence 3.
12. D-Ribose 5-phosphate <=> D-Ribulose 5-phosphate. Reaction R01056 (rpiA), as in step 5 of reaction sequence 3.
13. From the product of step 11: D-Xylulose 5-phosphate <=> D-Ribulose 5-phosphate. Reaction R01529.
14. D-Ribulose 5-phosphate <=> D-Ribulose 1,5-bisphosphate. Reaction R01523.

[Reaction sequence 8 (genes listed for only part of it)]
1. Glycine <=> L-Serine. 5,10-Methylenetetrahydrofolate + Glycine + H2O <=> Tetrahydrofolate + L-Serine (R00945, EC 2.1.2.1). Catalysed by glycine hydroxymethyltransferase: M4S28_13720.
2. L-Serine <=> Hydroxypyruvate. L-Serine + Glyoxylate <=> Hydroxypyruvate + Glycine (R00588, EC 2.6.1.45). Catalysed by alanine-glyoxylate transaminase / serine-glyoxylate transaminase / serine-pyruvate transaminase: M4S28_02875.
3. Hydroxypyruvate <=> D-Glycerate. Reaction R01388.
4. D-Glycerate <=> 2-Phospho-D-glycerate. Reaction R08572.
5. 2-Phospho-D-glycerate <=> Phosphoenolpyruvate. 2-Phospho-D-glycerate <=> Phosphoenolpyruvate + H2O (R00658, EC 4.2.1.11). Catalysed by enolase 1/2/3: eno (M4S28_15025).
6. Phosphoenolpyruvate <=> Oxaloacetate. Orthophosphate + Oxaloacetate <=> H2O + Phosphoenolpyruvate + CO2 (R00345, EC 4.1.1.31). Catalysed by phosphoenolpyruvate carboxylase: ppc (M4S28_16360).
7. Oxaloacetate <=> (S)-Malate. Reaction R00342 (mdh), as in step 8 of reaction sequence 2.
8. (S)-Malate <=> L-Malyl-CoA. Reaction R01256.
9. L-Malyl-CoA <=> Glyoxylate. Reaction R00473.
10. Glyoxylate <=> Glycine. Reaction R00588 (M4S28_02875), as in step 2 of reaction sequence 8.

[Further reactions]
- Acetyl-CoA <=> Malonyl-CoA. ATP + Acetyl-CoA + HCO3- <=> ADP + Orthophosphate + Malonyl-CoA (R00742, EC 6.4.1.2). Catalysed by acetyl-CoA carboxylase, biotin carboxylase subunit: accC (M4S28_00285); acetyl-CoA carboxylase carboxyl transferase subunit beta: accD (M4S28_07965), accD (M4S28_12845); acetyl-CoA carboxylase biotin carboxyl carrier protein: accB (M4S28_00280).
- 3-Hydroxypropionyl-CoA <=> Propenoyl-CoA. 3-Hydroxypropionyl-CoA <=> Propenoyl-CoA + H2O (R03045, EC 4.2.1.17). Catalysed by 3-hydroxyacyl-CoA dehydrogenase / enoyl-CoA hydratase / 3-hydroxybutyryl-CoA epimerase: fadJ (M4S28_05540); 3-hydroxyacyl-CoA dehydrogenase / enoyl-CoA hydratase / 3-hydroxybutyryl-CoA epimerase / enoyl-CoA isomerase: fadB (M4S28_01440).
- Crotonoyl-CoA <=> (S)-3-Hydroxybutanoyl-CoA. (S)-3-Hydroxybutanoyl-CoA <=> Crotonoyl-CoA + H2O (R03026, EC 4.2.1.17). Catalysed by 3-hydroxyacyl-CoA dehydrogenase / enoyl-CoA hydratase / 3-hydroxybutyryl-CoA epimerase: fadJ; 3-hydroxyacyl-CoA dehydrogenase / enoyl-CoA hydratase / 3-hydroxybutyryl-CoA epimerase / enoyl-CoA isomerase: fadB.
- (S)-3-Hydroxybutanoyl-CoA <=> Acetoacetyl-CoA. (S)-3-Hydroxybutanoyl-CoA + NAD+ <=> Acetoacetyl-CoA + NADH + H+ (R01975, EC 1.1.1.35). Catalysed by 3-hydroxyacyl-CoA dehydrogenase / enoyl-CoA hydratase / 3-hydroxybutyryl-CoA epimerase: fadJ; 3-hydroxyacyl-CoA dehydrogenase / enoyl-CoA hydratase / 3-hydroxybutyryl-CoA epimerase / enoyl-CoA isomerase: fadB.
- Acetoacetyl-CoA <=> Acetyl-CoA. 2 Acetyl-CoA <=> CoA + Acetoacetyl-CoA (R00238, EC 2.3.1.16). Catalysed by acetyl-CoA acyltransferase: fadA (M4S28_01435), fadI (M4S28_05535).
- Acetaldehyde <=> Acetyl-CoA. Acetaldehyde + CoA + NAD+ <=> Acetyl-CoA + NADH + H+ (R00228, EC 1.2.1.10). Catalysed by acetaldehyde dehydrogenase / alcohol dehydrogenase: adhE (M4S28_12595).
- Succinate <=> Succinyl-CoA. ATP + Succinate + CoA <=> ADP + Orthophosphate + Succinyl-CoA (R00405, EC 6.2.1.5). Catalysed by succinyl-CoA synthetase alpha subunit: sucD (M4S28_13060); succinyl-CoA synthetase beta subunit: sucC (M4S28_13065).
- Isocitrate <=> cis-Aconitate. Isocitrate <=> cis-Aconitate + H2O (R01900, EC 4.2.1.3). Catalysed by aconitate hydratase 2 / 2-methylisocitrate dehydratase: acnB.
- cis-Aconitate <=> Citrate. Citrate <=> cis-Aconitate + H2O (R01325, EC 4.2.1.3). Catalysed by aconitate hydratase 2 / 2-methylisocitrate dehydratase: acnB.
- Oxaloacetate + Acetyl-CoA <=> Citrate. Citrate + CoA <=> Acetyl-CoA + H2O + Oxaloacetate (R00351, EC 2.3.3.5). Catalysed by 2-methylcitrate synthase: prpC.
- 2-Oxoglutarate <=> L-Glutamate. L-Glutamate + NADP+ + H2O <=> 2-Oxoglutarate + Ammonia + NADPH + H+ (R00248, EC 1.4.1.13). Catalysed by glutamate synthase (NADPH) large chain: gltB (M4S28_03630), gltB (M4S28_03640); glutamate synthase (NADPH) small chain: M4S28_03635.
- (S)-2-Hydroxyglutarate <=> 2-Oxoglutarate. (S)-2-Hydroxyglutarate + Quinone <=> 2-Oxoglutarate + Hydroquinone (R12217, EC 1.1.5.13). Catalysed by (S)-2-hydroxyglutarate dehydrogenase: lhgO (M4S28_18975).
- 5-Carboxy-2-pentenoyl-CoA <=> (3S)-3-Hydroxyadipyl-CoA. 5-Carboxy-2-pentenoyl-CoA + H2O <=> (3S)-3-Hydroxyadipyl-CoA (R06942, EC 4.2.1.17). Catalysed by 3-hydroxyacyl-CoA dehydrogenase / enoyl-CoA hydratase / 3-hydroxybutyryl-CoA epimerase: fadJ; 3-hydroxyacyl-CoA dehydrogenase / enoyl-CoA hydratase / 3-hydroxybutyryl-CoA epimerase / enoyl-CoA isomerase: fadB.
- (3S)-3-Hydroxyadipyl-CoA <=> 3-Oxoadipyl-CoA. (3S)-3-Hydroxyadipyl-CoA + NAD+ <=> 3-Oxoadipyl-CoA + NADH + H+ (R06941, EC 1.1.1.35). Catalysed by 3-hydroxyacyl-CoA dehydrogenase / enoyl-CoA hydratase / 3-hydroxybutyryl-CoA epimerase: fadJ; 3-hydroxyacyl-CoA dehydrogenase / enoyl-CoA hydratase / 3-hydroxybutyryl-CoA epimerase / enoyl-CoA isomerase: fadB.
- 3-Oxoadipyl-CoA <=> Succinyl-CoA. Succinyl-CoA + Acetyl-CoA <=> CoA + 3-Oxoadipyl-CoA (R00829, EC 2.3.1.16). Catalysed by acetyl-CoA acyltransferase: fadA, fadI.
- Acetyl phosphate <=> Acetyl-CoA. Acetyl-CoA + Orthophosphate <=> CoA + Acetyl phosphate (R00230, EC 2.3.1.8). Catalysed by phosphate acetyltransferase: pta (M4S28_20305); phosphate acetyltransferase: pta (M4S28_12420).
- Acetate <=> Acetyl-CoA. ATP + Acetate + CoA <=> AMP + Diphosphate + Acetyl-CoA (R00235, EC 6.2.1.1). Catalysed by acetyl-CoA synthetase: acs (M4S28_00270).
- 10-Formyltetrahydrofolate <=> 5,10-Methenyltetrahydrofolate. 5,10-Methenyltetrahydrofolate + H2O <=> 10-Formyltetrahydrofolate + H+ (R01655, EC 3.5.4.9). Catalysed by methylenetetrahydrofolate dehydrogenase (NADP+) / methenyltetrahydrofolate cyclohydrolase: folD (M4S28_12915).
- 5,10-Methenyltetrahydrofolate <=> 5,10-Methylenetetrahydrofolate. 5,10-Methylenetetrahydrofolate + NADP+ <=> 5,10-Methenyltetrahydrofolate + NADPH (R01220, EC 1.5.1.5). Catalysed by methylenetetrahydrofolate dehydrogenase (NADP+) / methenyltetrahydrofolate cyclohydrolase: folD.
- 5,10-Methylenetetrahydrofolate <=> 5-Methyltetrahydrofolate. 5-Methyltetrahydrofolate + NAD+ <=> 5,10-Methylenetetrahydrofolate + NADH + H+ (R07168, EC 1.5.1.54). Catalysed by methylenetetrahydrofolate reductase (NADH): metF (M4S28_16370).
- (2R)-3-Sulfolactate <=> 3-Sulfopyruvate. (2R)-3-Sulfolactate + NAD+ <=> 3-Sulfopyruvate + NADH + H+ (R07136, EC 1.1.1.37). Catalysed by malate dehydrogenase: mdh.
- L-Aspartate <=> 4-Phospho-L-aspartate. ATP + L-Aspartate <=> ADP + 4-Phospho-L-aspartate (R00480, EC 2.7.2.4). Catalysed by bifunctional aspartokinase / homoserine dehydrogenase 1: thrA (M4S28_03680).
- 4-Phospho-L-aspartate <=> L-Aspartate 4-semialdehyde. L-Aspartate 4-semialdehyde + Orthophosphate + NADP+ <=> 4-Phospho-L-aspartate + NADPH + H+ (R02291, EC 1.2.1.11). Catalysed by aspartate-semialdehyde dehydrogenase: asd (M4S28_12610).
- L-Aspartate 4-semialdehyde <=> L-2,4-Diaminobutanoate. L-Glutamate + L-Aspartate 4-semialdehyde <=> 2-Oxoglutarate + L-2,4-Diaminobutanoate (R06977, EC 2.6.1.76). Catalysed by diaminobutyrate-2-oxoglutarate transaminase: M4S28_11520.
- L-Xylulose 5-phosphate <=> L-Ribulose 5-phosphate. L-Ribulose 5-phosphate <=> L-Xylulose 5-phosphate (R03244, EC 5.1.3.22). Catalysed by L-ribulose-5-phosphate 3-epimerase: M4S28_19650.
- 2-Dehydro-3-deoxy-6-phospho-D-gluconate <=> Pyruvate + D-Glyceraldehyde 3-phosphate. 2-Dehydro-3-deoxy-6-phospho-D-gluconate <=> D-Glyceraldehyde 3-phosphate + Pyruvate (R05605, EC 4.1.2.14). Catalysed by 2-dehydro-3-deoxyphosphogluconate aldolase / (4S)-4-hydroxy-2-oxoglutarate aldolase: M4S28_10995, M4S28_18945.
- D-Fructose 6-phosphate <=> D-Fructose 1,6-bisphosphate. ATP + D-Fructose 6-phosphate <=> ADP + D-Fructose 1,6-bisphosphate (R00756, EC 2.7.1.11). Catalysed by 6-phosphofructokinase 1: pfkA (M4S28_00130).
- Oxaloacetate <=> Phosphoenolpyruvate. ATP + Oxaloacetate <=> ADP + Phosphoenolpyruvate + CO2 (R00341, EC 4.1.1.49). Catalysed by phosphoenolpyruvate carboxykinase (ATP): pckA (M4S28_01910).
- Nitrous oxide <=> Nitrogen. Nitrogen + 2 Ferricytochrome c + H2O <=> Nitrous oxide + 2 Ferrocytochrome c + 2 H+ (R02804, EC 1.7.2.4). Catalysed by nitrous-oxide reductase: nosZ (M4S28_01745).
- Pyruvate <=> Phosphoenolpyruvate. ATP + Pyruvate <=> ADP + Phosphoenolpyruvate (R00200, EC 2.7.1.40). Catalysed by pyruvate kinase: pykF (M4S28_03240), pyk (M4S28_12210).
- Pyruvate <=> Acetyl-CoA. Pyruvate + CoA + NAD+ <=> Acetyl-CoA + CO2 + NADH + H+ (R00209, EC 1.2.1.104). Catalysed by pyruvate dehydrogenase E1 component: aceE (M4S28_14680); pyruvate dehydrogenase E2 component (dihydrolipoyllysine-residue acetyltransferase): aceF (M4S28_14675).
- Pyruvate <=> Acetyl-CoA. Acetyl-CoA + Formate <=> CoA + Pyruvate (R00212, EC 2.3.1.54). Catalysed by formate C-acetyltransferase: pflB (M4S28_12135).
- L-Glutamate <=> L-Glutamine. 2 L-Glutamate + NADP+ <=> L-Glutamine + 2-Oxoglutarate + NADPH + H+ (R00114, EC 1.4.1.13). Catalysed by glutamate synthase (NADPH) large chain: gltB; glutamate synthase (NADPH) small chain: M4S28_03635.
- 2-Oxoglutarate <=> Succinyl-CoA. 2-Oxoglutarate + CoA + NAD+ <=> Succinyl-CoA + CO2 + NADH + H+ (R08549, EC 1.2.1.105). Catalysed by 2-oxoglutarate dehydrogenase E1 component: sucA (M4S28_13075); 2-oxoglutarate dehydrogenase E2 component (dihydrolipoamide succinyltransferase): odhB (M4S28_13070).
- L-Glutamate <=> L-Glutamyl-tRNA(Glu). tRNA(Glu) + L-Glutamate + ATP <=> L-Glutamyl-tRNA(Glu) + Diphosphate + AMP (R05578, EC 6.1.1.17). Catalysed by glutamyl-tRNA synthetase: gltX (M4S28_05070).
- L-Glutamyl-tRNA(Glu) <=> (S)-4-Amino-5-oxopentanoate. L-Glutamyl-tRNA(Glu) + NADPH + H+ <=> (S)-4-Amino-5-oxopentanoate + tRNA(Glu) + NADP+ (R04109, EC 1.2.1.70). Catalysed by glutamyl-tRNA reductase: hemA (M4S28_04980).
- 5-Aminolevulinate <=> Porphobilinogen. 2 5-Aminolevulinate <=> Porphobilinogen + 2 H2O (R00036, EC 4.2.1.24). Catalysed by porphobilinogen synthase: hemB (M4S28_01800).
- Porphobilinogen <=> Hydroxymethylbilane. 4 Porphobilinogen + H2O <=> Hydroxymethylbilane + 4 Ammonia (R00084, EC 2.5.1.61). Catalysed by hydroxymethylbilane synthase: hemC (M4S28_00805).
- Uroporphyrinogen III <=> Precorrin 2. 2 S-Adenosyl-L-methionine + Uroporphyrinogen III <=> 2 S-Adenosyl-L-homocysteine + Precorrin 2 (R03194, EC 2.1.1.107). Catalysed by uroporphyrin-III C-methyltransferase: cobA (M4S28_22840).
- Glycerone phosphate <=> Methylglyoxal. Glycerone phosphate <=> Methylglyoxal + Orthophosphate (R01016, EC 4.2.3.3). Catalysed by methylglyoxal synthase: M4S28_24580.
- L-Serine <=> O-Acetyl-L-serine. L-Serine + Acetyl-CoA <=> O-Acetyl-L-serine + CoA (R00586, EC 2.3.1.30). Catalysed by serine O-acetyltransferase: cysE (M4S28_02225).
- L-Serine <=> 5,10-Methylenetetrahydromethanopterin. L-Serine + 5,6,7,8-Tetrahydromethanopterin <=> 5,10-Methylenetetrahydromethanopterin + Glycine + H2O (R09099, EC 2.1.2.1). Catalysed by glycine hydroxymethyltransferase: M4S28_13720.
- 2-Phospho-D-glycerate <=> 3-Phospho-D-glycerate (R01518, EC 5.4.2.12). Catalysed by 2,3-bisphosphoglycerate-independent phosphoglycerate mutase: gpmM (M4S28_02390).
- alpha-D-Glucose 6-phosphate <=> beta-D-Fructose 6-phosphate (R02740, EC 5.3.1.9). Catalysed by glucose-6-phosphate isomerase: pgi.
- 4-Maleylacetoacetate <=> 4-Fumarylacetoacetate (R03181, EC 5.2.1.2). Catalysed by maleylacetoacetate isomerase: maiA (M4S28_18640).
- S-Formylglutathione <=> Formate. S-Formylglutathione + H2O <=> Formate + Glutathione (R00527, EC 3.1.2.12). Catalysed by S-formylglutathione hydrolase: fghA (M4S28_17180).
- 2-Dehydro-3-deoxy-D-gluconate <=> (4S)-4,6-Dihydroxy-2,5-dioxohexanoate. 2-Dehydro-3-deoxy-D-gluconate + NAD+ <=> (4S)-4,6-Dihydroxy-2,5-dioxohexanoate + NADH + H+ (R01542, EC 1.1.1.127). Catalysed by 2-dehydro-3-deoxy-D-gluconate 5-dehydrogenase: kduD (M4S28_20230).
- 3-Hydroxypimeloyl-CoA <=> 3-Oxopimeloyl-CoA. 3-Hydroxypimeloyl-CoA + NAD+ <=> 3-Oxopimeloyl-CoA + NADH + H+ (R05305, EC 1.1.1.35). Catalysed by 3-hydroxyacyl-CoA dehydrogenase / enoyl-CoA hydratase / 3-hydroxybutyryl-CoA epimerase: fadJ; 3-hydroxyacyl-CoA dehydrogenase / enoyl-CoA hydratase / 3-hydroxybutyryl-CoA epimerase / enoyl-CoA isomerase: fadB.
- 3-Oxopimeloyl-CoA <=> Glutaryl-CoA. 3-Oxopimeloyl-CoA + CoA <=> Glutaryl-CoA + Acetyl-CoA (R05586, EC 2.3.1.16). Catalysed by acetyl-CoA acyltransferase: fadA, fadI.
- 5-Hydroxyisourate <=> 5-Hydroxy-2-oxo-4-ureido-2,5-dihydro-1H-imidazole-5-carboxylate. 5-Hydroxyisourate + H2O <=> 5-Hydroxy-2-oxo-4-ureido-2,5-dihydro-1H-imidazole-5-carboxylate (R06601, EC 3.5.2.17). Catalysed by 5-hydroxyisourate hydrolase: uraH (M4S28_17650).
- (S)-Allantoin <=> Allantoate. (S)-Allantoin + H2O <=> Allantoate (R02425, EC 3.5.2.5). Catalysed by allantoinase: puuE (M4S28_17645).
- Allantoate <=> (S)-Ureidoglycolate + Urea. Allantoate + H2O <=> (S)-Ureidoglycolate + Urea (R02422, EC 3.5.3.4). Catalysed by allantoicase: alc (M4S28_17635).
- Urea <=> HCO3- + Ammonia. Urea + 2 H2O <=> HCO3- + 2 Ammonia (R13420, EC 3.5.1.5). Catalysed by urease subunit alpha: ureC (M4S28_04335); urease subunit gamma: ureA (M4S28_04325).
- Ammonia <=> L-Glutamine. ATP + L-Glutamate + Ammonia <=> ADP + Orthophosphate + L-Glutamine (R00253, EC 6.3.1.2). Catalysed by glutamine synthetase: glnA (M4S28_01870).
- Dimethyl sulfide <=> Dimethyl sulfoxide. Dimethyl sulfide + Menaquinone + H2O <=> Dimethyl sulfoxide + Menaquinol (R09501, EC 1.8.5.3). Catalysed by anaerobic dimethyl sulfoxide reductase subunit B: dmsB (M4S28_11485).
- 3'-Phosphoadenylyl sulfate <=> Adenylyl sulfate. 3'-Phosphoadenylyl sulfate + H2O <=> Adenylyl sulfate + Orthophosphate (R00508, EC 3.1.3.7). Catalysed by 3'(2'), 5'-bisphosphate nucleotidase: cysQ (M4S28_01985).
- Thiosulfate <=> Sulfite. Thiosulfate + Cyanide ion <=> Sulfite + Thiocyanate (R01931, EC 2.8.1.1). Catalysed by thiosulfate sulfurtransferase: glpE (M4S28_00635).
- D-Glucose 1-phosphate <=> UDP-glucose. UTP + D-Glucose 1-phosphate <=> Diphosphate + UDP-glucose (R00289, EC 2.7.7.9). Catalysed by UTP--glucose-1-phosphate uridylyltransferase: galU (M4S28_02890).
- O-Phospho-L-serine <=> L-Serine. O-Phospho-L-serine + H2O <=> L-Serine + Orthophosphate (R00582, EC 3.1.3.3). Catalysed by phosphoserine phosphatase: serB (M4S28_14250).
- Ethanol <=> Acetaldehyde. Ethanol + NAD+ <=> Acetaldehyde + NADH + H+ (R00754, EC 1.1.1.1). Catalysed by acetaldehyde dehydrogenase / alcohol dehydrogenase: adhE.
- D-Fructose 1-phosphate <=> Glycerone phosphate. D-Fructose 1-phosphate <=> Glycerone phosphate + D-Glyceraldehyde (R02568, EC 4.1.2.13). Catalysed by fructose-bisphosphate aldolase, class II: fbaA.
- D-Glucose 1-phosphate <=> alpha-D-Glucose 6-phosphate (R00959, EC 5.4.2.2). Catalysed by phosphoglucomutase: pgm (M4S28_13115).
- Butanal <=> Butanoyl-CoA. Butanal + CoA + NAD+ <=> Butanoyl-CoA + NADH + H+ (R01172, EC 1.2.1.10). Catalysed by acetaldehyde dehydrogenase / alcohol dehydrogenase: adhE.
- Benzoyl phosphate <=> Benzoate. Benzoyl phosphate + H2O <=> Benzoate + Orthophosphate (R01421, EC 3.6.1.7). Catalysed by acylphosphatase: yccX (M4S28_10315).
- Pyridoxamine <=> Pyridoxal. Pyridoxamine + H2O + Oxygen <=> Pyridoxal + Ammonia + Hydrogen peroxide (R01710, EC 1.4.3.5). Catalysed by pyridoxamine 5'-phosphate oxidase: pdxH (M4S28_18790).
- Pyridoxine <=> Pyridoxal. Pyridoxine + Oxygen <=> Pyridoxal + Hydrogen peroxide (R01711, EC 1.4.3.5). Catalysed by pyridoxamine 5'-phosphate oxidase: pdxH.
- L-Homoserine <=> O-Phospho-L-homoserine. ATP + L-Homoserine <=> ADP + O-Phospho-L-homoserine (R01771, EC 2.7.1.39). Catalysed by homoserine kinase: thrB (M4S28_03685).
- O-Phospho-L-homoserine <=> L-Threonine. O-Phospho-L-homoserine + H2O <=> L-Threonine + Orthophosphate (R01466, EC 4.2.3.1). Catalysed by threonine synthase: thrC (M4S28_03690).
- L-Threonine <=> Glycine. L-Threonine <=> Glycine + Acetaldehyde (R00751, EC 4.1.2.48). Catalysed by threonine aldolase: ltaE (M4S28_22735).
- L-Homoserine <=> L-Aspartate 4-semialdehyde. L-Homoserine + NAD+ <=> L-Aspartate 4-semialdehyde + NADH + H+ (R01773, EC 1.1.1.3). Catalysed by bifunctional aspartokinase / homoserine dehydrogenase 1: thrA.
- L-Homoserine <=> L-Aspartate 4-semialdehyde. L-Homoserine + NADP+ <=> L-Aspartate 4-semialdehyde + NADPH + H+ (R01775, EC 1.1.1.3). Catalysed by bifunctional aspartokinase / homoserine dehydrogenase 1: thrA.
- L-Homoserine <=> O-Succinyl-L-homoserine. Succinyl-CoA + L-Homoserine <=> CoA + O-Succinyl-L-homoserine (R01777, EC 2.3.1.46). Catalysed by homoserine O-succinyltransferase/O-acetyltransferase: metA (M4S28_08570).
- N-Succinyl-LL-2,6-diaminoheptanedioate <=> LL-2,6-Diaminoheptanedioate. N-Succinyl-LL-2,6-diaminoheptanedioate + H2O <=> Succinate + LL-2,6-Diaminoheptanedioate (R02734, EC 3.5.1.18). Catalysed by succinyl-diaminopimelate desuccinylase: dapE (M4S28_13365).
- LL-2,6-Diaminoheptanedioate <=> meso-2,6-Diaminoheptanedioate (R02735, EC 5.1.1.7). Catalysed by diaminopimelate epimerase: dapF (M4S28_00780).
- D-Fructose <=> D-Fructose 1-phosphate. Protein N(pi)-phospho-L-histidine + D-Fructose <=> Protein histidine + D-Fructose 1-phosphate (R03232, EC 2.7.1.202). Catalysed by fructose PTS system EIIB component: M4S28_17080.
- 2-Carboxy-2,5-dihydro-5-oxofuran-2-acetate <=> 2-Oxo-2,3-dihydrofuran-5-acetate. 2-Carboxy-2,5-dihydro-5-oxofuran-2-acetate <=> 2-Oxo-2,3-dihydrofuran-5-acetate + CO2 (R03470, EC 4.1.1.44). Catalysed by 4-carboxymuconolactone decarboxylase: M4S28_17585.
- 7-Methyl-3-oxo-6-octenoyl-CoA <=> 5-Methylhex-4-enoyl-CoA + Acetyl-CoA. 7-Methyl-3-oxo-6-octenoyl-CoA + CoA <=> 5-Methylhex-4-enoyl-CoA + Acetyl-CoA (R08091, EC 2.3.1.16). Catalysed by acetyl-CoA acyltransferase: fadA, fadI.
- (2E)-5-Methylhexa-2,4-dienoyl-CoA <=> 3-Hydroxy-5-methylhex-4-enoyl-CoA. (2E)-5-Methylhexa-2,4-dienoyl-CoA + H2O <=> 3-Hydroxy-5-methylhex-4-enoyl-CoA (R08093, EC 4.2.1.17). Catalysed by 3-hydroxyacyl-CoA dehydrogenase / enoyl-CoA hydratase / 3-hydroxybutyryl-CoA epimerase: fadJ; 3-hydroxyacyl-CoA dehydrogenase / enoyl-CoA hydratase / 3-hydroxybutyryl-CoA epimerase / enoyl-CoA isomerase: fadB.
- 3-Hydroxy-5-methylhex-4-enoyl-CoA <=> 5-Methyl-3-oxo-4-hexenoyl-CoA. 3-Hydroxy-5-methylhex-4-enoyl-CoA + NAD+ <=> 5-Methyl-3-oxo-4-hexenoyl-CoA + NADH + H+ (R08094, EC 1.1.1.35). Catalysed by 3-hydroxyacyl-CoA dehydrogenase / enoyl-CoA hydratase / 3-hydroxybutyryl-CoA epimerase: fadJ; 3-hydroxyacyl-CoA dehydrogenase / enoyl-CoA hydratase / 3-hydroxybutyryl-CoA epimerase / enoyl-CoA isomerase: fadB.
- 5-Methyl-3-oxo-4-hexenoyl-CoA <=> 3-Methylcrotonyl-CoA. 5-Methyl-3-oxo-4-hexenoyl-CoA + CoA <=> 3-Methylcrotonyl-CoA + Acetyl-CoA (R08095, EC 2.3.1.16). Catalysed by acetyl-CoA acyltransferase: fadA, fadI.
- 2-Aminoethylphosphonate <=> Phosphonoacetaldehyde. 2-Aminoethylphosphonate + Pyruvate <=> Phosphonoacetaldehyde + L-Alanine (R04152, EC 2.6.1.37). Catalysed by 2-aminoethylphosphonate-pyruvate transaminase: phnW (M4S28_24965).
- O-Phospho-L-serine <=> 3-Phosphonooxypyruvate. O-Phospho-L-serine + 2-Oxoglutarate <=> 3-Phosphonooxypyruvate + L-Glutamate (R04173, EC 2.6.1.52). Catalysed by phosphoserine aminotransferase: serC (M4S28_07490).
- 2,3,4,5-Tetrahydrodipicolinate <=> (2S,4S)-4-Hydroxy-2,3,4,5-tetrahydrodipicolinate. 2,3,4,5-Tetrahydrodipicolinate + NAD+ + H2O <=> (2S,4S)-4-Hydroxy-2,3,4,5-tetrahydrodipicolinate + NADH + H+ (R04198, EC 1.17.1.8). Catalysed by 4-hydroxy-tetrahydrodipicolinate reductase: dapB (M4S28_03570).
- 2,3,4,5-Tetrahydrodipicolinate <=> (2S,4S)-4-Hydroxy-2,3,4,5-tetrahydrodipicolinate. 2,3,4,5-Tetrahydrodipicolinate + NADP+ + H2O <=> (2S,4S)-4-Hydroxy-2,3,4,5-tetrahydrodipicolinate + NADPH + H+ (R04199, EC 1.17.1.8). Catalysed by 4-hydroxy-tetrahydrodipicolinate reductase: dapB.
- 2,3,4,5-Tetrahydrodipicolinate <=> N-Succinyl-2-L-amino-6-oxoheptanedioate. Succinyl-CoA + 2,3,4,5-Tetrahydrodipicolinate + H2O <=> CoA + N-Succinyl-2-L-amino-6-oxoheptanedioate (R04365, EC 2.3.1.117). Catalysed by 2,3,4,5-tetrahydropyridine-2,6-dicarboxylate N-succinyltransferase: dapD (M4S28_04550).
- N-Succinyl-LL-2,6-diaminoheptanedioate <=> N-Succinyl-2-L-amino-6-oxoheptanedioate. N-Succinyl-LL-2,6-diaminoheptanedioate + 2-Oxoglutarate <=> N-Succinyl-2-L-amino-6-oxoheptanedioate + L-Glutamate (R04475, EC 2.6.1.17). Catalysed by acetylornithine/N-succinyldiaminopimelate aminotransferase: M4S28_16225.
- trans-3-Chloro-2-propene-1-ol <=> trans-3-Chloroallyl aldehyde. trans-3-Chloro-2-propene-1-ol + NAD+ <=> trans-3-Chloroallyl aldehyde + NADH + H+ (R05233, EC 1.1.1.1). Catalysed by acetaldehyde dehydrogenase / alcohol dehydrogenase: adhE.
- cis-3-Chloro-2-propene-1-ol <=> cis-3-Chloroallyl aldehyde. cis-3-Chloro-2-propene-1-ol + NAD+ <=> cis-3-Chloroallyl aldehyde + NADH + H+ (R05234, EC 1.1.1.1). Catalysed by acetaldehyde dehydrogenase / alcohol dehydrogenase: adhE.
- Benzoylacetyl-CoA <=> Benzoyl-CoA. Benzoylacetyl-CoA + CoA <=> Benzoyl-CoA + Acetyl-CoA (R05506, EC 2.3.1.16). Catalysed by acetyl-CoA acyltransferase: fadA, fadI.
- 1-Hydroxymethylnaphthalene <=> 1-Naphthaldehyde. 1-Hydroxymethylnaphthalene + NAD+ <=> 1-Naphthaldehyde + NADH + H+ (R06917, EC 1.1.1.1). Catalysed by acetaldehyde dehydrogenase / alcohol dehydrogenase: adhE.
- (2-Naphthyl)methanol <=> 2-Naphthaldehyde. (2-Naphthyl)methanol + NAD+ <=> 2-Naphthaldehyde + NADH + H+ (R06927, EC 1.1.1.1). Catalysed by acetaldehyde dehydrogenase / alcohol dehydrogenase: adhE.
- 3,24-Dioxocholest-4-en-26-oyl-CoA <=> 3-Oxochol-4-en-24-oyl-CoA. 3,24-Dioxocholest-4-en-26-oyl-CoA + CoA <=> 3-Oxochol-4-en-24-oyl-CoA + Propanoyl-CoA (R13467, EC 2.3.1.16). Catalysed by acetyl-CoA acyltransferase: fadA, fadI.
- 3,22-Dioxochol-4-en-24-oyl-CoA <=> 3-Oxopregnene-20-carboxyl-CoA. 3,22-Dioxochol-4-en-24-oyl-CoA + CoA <=> 3-Oxopregnene-20-carboxyl-CoA + Acetyl-CoA (R13471, EC 2.3.1.16). Catalysed by acetyl-CoA acyltransferase: fadA, fadI.
- 3-[(3aS,4S,5R,7aS)-5-Hydroxy-7a-methyl-1-oxooctahydro-1H-inden-4-yl]-3-oxopropanoyl-CoA <=> (3aS,4S,5R,7aS)-5-Hydroxy-7a-methyl-1-oxooctahydro-1H-indene-4-carboxyl-CoA + Acetyl-CoA. 3-[(3aS,4S,5R,7aS)-5-Hydroxy-7a-methyl-1-oxooctahydro-1H-inden-4-yl]-3-oxopropanoyl-CoA + CoA <=> (3aS,4S,5R,7aS)-5-Hydroxy-7a-methyl-1-oxooctahydro-1H-indene-4-carboxyl-CoA + Acetyl-CoA (R13479, EC 2.3.1.16). Catalysed by acetyl-CoA acyltransferase: fadA, fadI.
- 9-Carboxy-6-methyl-3,7-dioxononanoyl-CoA <=> 7-Carboxy-4-methyl-5-oxoheptanoyl-CoA. 9-Carboxy-6-methyl-3,7-dioxononanoyl-CoA + CoA <=> 7-Carboxy-4-methyl-5-oxoheptanoyl-CoA + Acetyl-CoA (R13483, EC 2.3.1.16). Catalysed by acetyl-CoA acyltransferase: fadA, fadI.

[Other genes on the map]
- torC (M4S28_06825): trimethylamine-N-oxide reductase (cytochrome c), cytochrome c-type subunit TorC [K03532]
- fdx (M4S28_04225): ferredoxin, 2Fe-2S [K04755]

Name of this pathway: Microbial metabolism in diverse environments - Vibrio sp. J383
KEGG pathway viz01120
Class: Pathway map

[Modules complete in this genome]
- Pentose phosphate pathway, oxidative phase, glucose-6P => ribulose-5P (M00006)
- Pentose phosphate pathway, non-oxidative phase, fructose-6P => ribose-5P (M00007)
- Assimilatory sulfate reduction, sulfate => H2S (M00176)
- Ascorbate degradation, ascorbate => D-xylulose-5P (M00550)
- Dissimilatory nitrate reduction, nitrate => ammonia (M00530)
- Phosphate acetyltransferase-acetate kinase pathway, acetyl-CoA => acetate (M00579)
- CAM (Crassulacean acid metabolism), dark (M00168)
- Methylcitrate cycle (M00982)
